C_acetobutylicum (DriesClose/Validation-PaRMMoSaHN): trans-4-hydroxy-L-proline degradation I
Organism: an organism or community that the file does not name
3 reactions and 7 genes.

- 4-Hydroxy-2-oxoglutarate <=> Pyruvate + Glyoxalate in the cytosol. 4-hydroxy-2-oxoglutarate glyoxylate-lyase (pyruvate-forming) (EC 4.1.3.16, 4.1.2.1, 4.1.2.31), encoded by BCPNCO_15195. KEGG R00470; MetaNetX MNXR97219.
- (2R)-2-hydroxy-4-oxopentanedioate <=> Pyruvate + Glyoxalate in the cytosol. D-4-Hydroxy-2-oxoglutarate glyoxylate-lyase (EC 4.1.2.55, 4.1.2.14), encoded by BCPNCO_13535.
- 2-Oxoglutarate + (2S,4R)-2-amino-4-hydroxypentanedioate <=> L-Glutamate + (2R)-2-hydroxy-4-oxopentanedioate in the cytosol. L-erythro-4-Hydroxyglutamate:2-oxoglutarate aminotransferase (EC 2.6.1.1), encoded by BCPNCO_02110 or BCPNCO_05295 or BCPNCO_08855 or BCPNCO_09390 or BCPNCO_12185.